A KEGG organism pathway
Organism: Staphylococcus saccharolyticus (Prokaryotes > Bacteria > Bacilli > Staphylococcus)
Projected from a reference pathway through KEGG orthologs, so not all of it need apply to this organism.

Reaction sequence 1
1) beta-D-Glucose 6-phosphate <=> D-Glucono-1,5-lactone 6-phosphate. beta-D-Glucose 6-phosphate + NADP+ <=> D-Glucono-1,5-lactone 6-phosphate + NADPH + H+ (R02736, EC 1.1.1.363, 1.1.1.49). Catalysed by glucose-6-phosphate 1-dehydrogenase: I6I31_09595. Alternatively: beta-D-Glucose 6-phosphate + NAD+ <=> D-Glucono-1,5-lactone 6-phosphate + NADH + H+ (R10907, EC 1.1.1.363). Catalysed by glucose-6-phosphate 1-dehydrogenase: I6I31_09595.
2) D-Glucono-1,5-lactone 6-phosphate <=> 6-Phospho-D-gluconate. D-Glucono-1,5-lactone 6-phosphate + H2O <=> 6-Phospho-D-gluconate (R02035, EC 3.1.1.31). Catalysed by 6-phosphogluconolactonase: I6I31_00080.
3) 6-Phospho-D-gluconate <=> D-Ribulose 5-phosphate. 6-Phospho-D-gluconate + NADP+ <=> D-Ribulose 5-phosphate + CO2 + NADPH + H+ (R01528, EC 1.1.1.44). Catalysed by 6-phosphogluconate dehydrogenase: gndA (I6I31_09610). Alternatively: 6-Phospho-D-gluconate + NAD+ <=> D-Ribulose 5-phosphate + CO2 + NADH + H+ (R10221, EC 1.1.1.343). Catalysed by 6-phosphogluconate dehydrogenase: gndA.
4) D-Ribulose 5-phosphate <=> D-Xylulose 5-phosphate (R01529, EC 5.1.3.1). Catalysed by ribulose-phosphate 3-epimerase: I6I31_08215.
5) From the product of step 3: D-Ribulose 5-phosphate <=> D-Ribose 5-phosphate. D-Ribose 5-phosphate <=> D-Ribulose 5-phosphate (R01056, EC 5.3.1.6). Catalysed by ribose 5-phosphate isomerase A: I6I31_01590.
6) D-Ribose 5-phosphate + D-Xylulose 5-phosphate <=> Sedoheptulose 7-phosphate + D-Glyceraldehyde 3-phosphate. Sedoheptulose 7-phosphate + D-Glyceraldehyde 3-phosphate <=> D-Ribose 5-phosphate + D-Xylulose 5-phosphate (R01641, EC 2.2.1.1). Catalysed by transketolase: tkt (I6I31_08820).
7) Sedoheptulose 7-phosphate + D-Glyceraldehyde 3-phosphate <=> D-Erythrose 4-phosphate + D-Fructose 6-phosphate (R08575, EC 2.2.1.2). Catalysed by transaldolase: I6I31_10870.
8) D-Erythrose 4-phosphate + D-Xylulose 5-phosphate <=> D-Fructose 6-phosphate + D-Glyceraldehyde 3-phosphate. D-Fructose 6-phosphate + D-Glyceraldehyde 3-phosphate <=> D-Erythrose 4-phosphate + D-Xylulose 5-phosphate (R01067, EC 2.2.1.1). Catalysed by transketolase: tkt.
9) D-Fructose 6-phosphate <=> alpha-D-Glucose 6-phosphate. alpha-D-Glucose 6-phosphate <=> D-Fructose 6-phosphate (R13199, EC 5.3.1.9). Catalysed by glucose-6-phosphate isomerase: I6I31_07115.
10) alpha-D-Glucose 6-phosphate <=> beta-D-Glucose 6-phosphate (R02739, EC 5.3.1.9). Catalysed by glucose-6-phosphate isomerase: I6I31_07115.

Reaction sequence 2
1) Acetyl-CoA <=> Acetyl phosphate. Acetyl-CoA + Orthophosphate <=> CoA + Acetyl phosphate (R00230, EC 2.3.1.8). Catalysed by phosphate acetyltransferase: pta (I6I31_05715).
2) Acetyl phosphate <=> Acetate. ATP + Acetate <=> ADP + Acetyl phosphate (R00315, EC 2.7.2.1). Catalysed by acetate kinase: I6I31_10525.

Reaction sequence 3 (genes listed for only part of it)
1) CO2 + D-Ribulose 1,5-bisphosphate <=> 3-Phospho-D-glycerate. Reaction R00024. No gene is listed for this step.
2) 3-Phospho-D-glycerate <=> 3-Phospho-D-glyceroyl phosphate. ATP + 3-Phospho-D-glycerate <=> ADP + 3-Phospho-D-glyceroyl phosphate (R01512, EC 2.7.2.3). Catalysed by phosphoglycerate kinase: I6I31_06635.
3) 3-Phospho-D-glyceroyl phosphate <=> D-Glyceraldehyde 3-phosphate. D-Glyceraldehyde 3-phosphate + Orthophosphate + NAD+ <=> 3-Phospho-D-glyceroyl phosphate + NADH + H+ (R01061, EC 1.2.1.12, 1.2.1.59). Catalysed by glyceraldehyde 3-phosphate dehydrogenase (phosphorylating): gap (I6I31_06630); glyceraldehyde-3-phosphate dehydrogenase (NAD(P)+) (phosphorylating): gap (I6I31_10415). Alternatively: D-Glyceraldehyde 3-phosphate + Orthophosphate + NADP+ <=> 3-Phospho-D-glyceroyl phosphate + NADPH + H+ (R01063, EC 1.2.1.59). Catalysed by glyceraldehyde-3-phosphate dehydrogenase (NAD(P)+) (phosphorylating): gap.
4) D-Glyceraldehyde 3-phosphate <=> Glycerone phosphate (R01015, EC 5.3.1.1). Catalysed by triosephosphate isomerase (TIM): I6I31_06640.
5) D-Glyceraldehyde 3-phosphate + Glycerone phosphate <=> D-Fructose 1,6-bisphosphate. D-Fructose 1,6-bisphosphate <=> Glycerone phosphate + D-Glyceraldehyde 3-phosphate (R01068, EC 4.1.2.13). Catalysed by fructose-bisphosphate aldolase, class I: I6I31_02785; fructose-bisphosphate aldolase, class II: I6I31_00660.
6) D-Fructose 1,6-bisphosphate <=> D-Fructose 6-phosphate. D-Fructose 1,6-bisphosphate + H2O <=> D-Fructose 6-phosphate + Orthophosphate (R00762, EC 3.1.3.11). Catalysed by fructose-1,6-bisphosphatase III: I6I31_02325.
7) D-Fructose 6-phosphate + D-Glyceraldehyde 3-phosphate <=> D-Erythrose 4-phosphate + D-Xylulose 5-phosphate. Reaction R01067 (tkt), as in step 8 of reaction sequence 1.
8) D-Erythrose 4-phosphate + Glycerone phosphate <=> Sedoheptulose 1,7-bisphosphate. Sedoheptulose 1,7-bisphosphate <=> Glycerone phosphate + D-Erythrose 4-phosphate (R01829, EC 4.1.2.13). Catalysed by fructose-bisphosphate aldolase, class I: I6I31_02785; fructose-bisphosphate aldolase, class II: I6I31_00660.
9) From the product of step 7: D-Erythrose 4-phosphate + D-Fructose 6-phosphate <=> Sedoheptulose 7-phosphate + D-Glyceraldehyde 3-phosphate. Reaction R08575 (I6I31_10870), as in step 7 of reaction sequence 1.
10) From the product of step 8: Sedoheptulose 1,7-bisphosphate <=> Sedoheptulose 7-phosphate. Reaction R01845. No gene is listed for this step.
11) Sedoheptulose 7-phosphate + D-Glyceraldehyde 3-phosphate <=> D-Ribose 5-phosphate + D-Xylulose 5-phosphate. Reaction R01641 (tkt), as in step 6 of reaction sequence 1.
12) D-Ribose 5-phosphate <=> D-Ribulose 5-phosphate. Reaction R01056 (I6I31_01590), as in step 5 of reaction sequence 1.
13) From the product of step 11: D-Xylulose 5-phosphate <=> D-Ribulose 5-phosphate. Reaction R01529 (I6I31_08215), as in step 4 of reaction sequence 1.
14) D-Ribulose 5-phosphate <=> D-Ribulose 1,5-bisphosphate. Reaction R01523. No gene is listed for this step.

Reaction sequence 4 (genes listed for only part of it)
1) Acetyl-CoA <=> Pyruvate. 2 Reduced ferredoxin + Acetyl-CoA + CO2 + 2 H+ <=> 2 Oxidized ferredoxin + Pyruvate + CoA (R01196, EC 1.2.7.11). Catalysed by 2-oxoglutarate/2-oxoacid ferredoxin oxidoreductase subunit alpha: I6I31_08555; 2-oxoglutarate/2-oxoacid ferredoxin oxidoreductase subunit beta: I6I31_08560.
2) Pyruvate <=> Phosphoenolpyruvate. ATP + Pyruvate + Orthophosphate <=> AMP + Phosphoenolpyruvate + Diphosphate (R00206, EC 2.7.9.1). Catalysed by pyruvate, orthophosphate dikinase: I6I31_02805.
3) Phosphoenolpyruvate <=> Oxaloacetate. Reaction R00345. No gene is listed for this step.
- Alternative to steps 2-3: Pyruvate <=> Oxaloacetate. ATP + Pyruvate + HCO3- <=> ADP + Orthophosphate + Oxaloacetate (R00344, EC 6.4.1.1). Catalysed by pyruvate carboxylase: I6I31_07795.
4) Oxaloacetate <=> (S)-Malate. Reaction R00342. No gene is listed for this step.
5) (S)-Malate <=> Fumarate. (S)-Malate <=> Fumarate + H2O (R01082, EC 4.2.1.2). Catalysed by fumarate hydratase, class II: fumC (I6I31_11075).
6) Fumarate <=> Succinate. Quinone + Succinate <=> Hydroquinone + Fumarate (R02164, EC 1.3.5.1). Catalysed by succinate dehydrogenase flavoprotein subunit: sdhA (I6I31_07940); succinate dehydrogenase iron-sulfur subunit: sdhB (I6I31_07945); succinate dehydrogenase cytochrome b subunit: I6I31_07935.
7) Succinate <=> Succinyl-CoA. ATP + Succinate + CoA <=> ADP + Orthophosphate + Succinyl-CoA (R00405, EC 6.2.1.5). Catalysed by succinyl-CoA synthetase alpha subunit: sucD (I6I31_08350); succinyl-CoA synthetase beta subunit: sucC (I6I31_08345).
8) Succinyl-CoA <=> 2-Oxoglutarate. 2 Reduced ferredoxin + Succinyl-CoA + CO2 + 2 H+ <=> 2 Oxidized ferredoxin + 2-Oxoglutarate + CoA (R01197, EC 1.2.7.11, 1.2.7.3). Catalysed by 2-oxoglutarate/2-oxoacid ferredoxin oxidoreductase subunit alpha: I6I31_08555; 2-oxoglutarate/2-oxoacid ferredoxin oxidoreductase subunit beta: I6I31_08560.
9) 2-Oxoglutarate <=> Isocitrate. Isocitrate + NADP+ <=> 2-Oxoglutarate + CO2 + NADPH + H+ (R00267, EC 1.1.1.42). Catalysed by isocitrate dehydrogenase: icd (I6I31_10445).
10) Isocitrate <=> cis-Aconitate. Isocitrate <=> cis-Aconitate + H2O (R01900, EC 4.2.1.3). Catalysed by aconitate hydratase A / 2-methylisocitrate dehydratase: acnA (I6I31_08855).
11) cis-Aconitate <=> Citrate. Citrate <=> cis-Aconitate + H2O (R01325, EC 4.2.1.3). Catalysed by aconitate hydratase A / 2-methylisocitrate dehydratase: acnA.
12) Citrate <=> (3S)-Citryl-CoA. Reaction R01322. No gene is listed for this step.
13) (3S)-Citryl-CoA <=> Oxaloacetate + Acetyl-CoA. Reaction R00354. No gene is listed for this step.

Reaction sequence 5 (genes listed for only part of it)
1) D-Ribulose 5-phosphate + Formaldehyde <=> D-arabino-Hex-3-ulose 6-phosphate (R05338, EC 4.1.2.43). Catalysed by 3-hexulose-6-phosphate synthase: hxlA (I6I31_05635).
2) D-arabino-Hex-3-ulose 6-phosphate <=> D-Fructose 6-phosphate. Reaction R05339. No gene is listed for this step.
3) D-Fructose 6-phosphate <=> D-Fructose 1,6-bisphosphate. ATP + D-Fructose 6-phosphate <=> ADP + D-Fructose 1,6-bisphosphate (R00756, EC 2.7.1.11). Catalysed by 6-phosphofructokinase 1: pfkA (I6I31_10465).
4) D-Fructose 1,6-bisphosphate <=> D-Glyceraldehyde 3-phosphate. Reaction R01068 (I6I31_02785, I6I31_00660), as in step 5 of reaction sequence 3.

Reaction sequence 6
1) Nitrate <=> Nitrite. Nitrite + Acceptor + H2O <=> Nitrate + Reduced acceptor (R00798, EC 1.7.99.-). Catalysed by nitrate reductase / nitrite oxidoreductase, alpha subunit: I6I31_01910; nitrate reductase / nitrite oxidoreductase, beta subunit: narH (I6I31_01905); nitrate reductase gamma subunit: narI (I6I31_01895).
2) Nitrite <=> Ammonia. Ammonia + 3 NAD+ + 2 H2O <=> Nitrite + 3 NADH + 3 H+ (R00787, EC 1.7.1.4). Catalysed by nitrite reductase [NAD(P)H] small subunit: nirD (I6I31_01920); nitrite reductase [NAD(P)H] large subunit: I6I31_01925. Alternatively: Ammonia + 3 NADP+ + 2 H2O <=> Nitrite + 3 NADPH + 3 H+ (R00789, EC 1.7.1.4). Catalysed by nitrite reductase [NAD(P)H] small subunit: nirD; nitrite reductase [NAD(P)H] large subunit: I6I31_01925.

Further reactions
- Acetyl-CoA <=> Malonyl-CoA. ATP + Acetyl-CoA + HCO3- <=> ADP + Orthophosphate + Malonyl-CoA (R00742, EC 6.4.1.2). Catalysed by acetyl-CoA carboxylase, biotin carboxylase subunit: accC (I6I31_09690), I6I31_10070; acetyl-CoA carboxylase carboxyl transferase subunit alpha: I6I31_10470; acetyl-CoA carboxylase carboxyl transferase subunit beta: I6I31_10475; acetyl-CoA carboxylase biotin carboxyl carrier protein: accB (I6I31_09695), I6I31_10075.
- Propenoyl-CoA <=> Propanoyl-CoA. Propanoyl-CoA + NADP+ <=> Propenoyl-CoA + NADPH + H+ (R00919, EC 1.3.1.-). Catalysed by acrylyl-CoA reductase (NADPH): I6I31_01785.
- Acetoacetyl-CoA <=> Acetyl-CoA. 2 Acetyl-CoA <=> CoA + Acetoacetyl-CoA (R00238, EC 2.3.1.9). Catalysed by acetyl-CoA C-acetyltransferase: I6I31_04540.
- Catechol <=> 2-Hydroxymuconate semialdehyde. Catechol + Oxygen <=> 2-Hydroxymuconate semialdehyde (R00816, EC 1.13.11.2). Catalysed by catechol 2,3-dioxygenase: I6I31_08080.
- 2-Hydroxymuconate <=> gamma-Oxalocrotonate (R03966, EC 5.3.2.6). Catalysed by 4-oxalocrotonate tautomerase: I6I31_08915.
- Acetaldehyde <=> Acetyl-CoA. Acetaldehyde + CoA + NAD+ <=> Acetyl-CoA + NADH + H+ (R00228, EC 1.2.1.10). Catalysed by acetaldehyde dehydrogenase / alcohol dehydrogenase: adhE (I6I31_06370).
- 4-Methylcatechol <=> 2-Hydroxy-5-methyl-cis,cis-muconic semialdehyde. 4-Methylcatechol + Oxygen <=> 2-Hydroxy-5-methyl-cis,cis-muconic semialdehyde (R05295, EC 1.13.11.2). Catalysed by catechol 2,3-dioxygenase: I6I31_08080.
- 2-Hydroxy-5-methyl-cis,cis-muconate <=> 2-Oxo-5-methyl-cis-muconate (R05389, EC 5.3.2.6). Catalysed by 4-oxalocrotonate tautomerase: I6I31_08915.
- Oxaloacetate + Acetyl-CoA <=> Citrate. Citrate + CoA <=> Acetyl-CoA + H2O + Oxaloacetate (R00351, EC 2.3.3.5). Catalysed by 2-methylcitrate synthase: I6I31_10450.
- Isocitrate <=> Oxalosuccinate. Isocitrate + NADP+ <=> Oxalosuccinate + NADPH + H+ (R01899, EC 1.1.1.42). Catalysed by isocitrate dehydrogenase: icd.
- Oxalosuccinate <=> 2-Oxoglutarate. Oxalosuccinate <=> 2-Oxoglutarate + CO2 (R00268, EC 1.1.1.42). Catalysed by isocitrate dehydrogenase: icd.
- Glycine <=> L-Serine. 5,10-Methylenetetrahydrofolate + Glycine + H2O <=> Tetrahydrofolate + L-Serine (R00945, EC 2.1.2.1). Catalysed by glycine hydroxymethyltransferase: I6I31_00600.
- Hydroxypyruvate <=> D-Glycerate. D-Glycerate + NAD+ <=> Hydroxypyruvate + NADH + H+ (R01388, EC 1.1.1.26). Catalysed by glyoxylate reductase: I6I31_06955.
- D-Glycerate <=> 2-Phospho-D-glycerate. D-Glycerate + ATP <=> 2-Phospho-D-glycerate + ADP (R08572, EC 2.7.1.165). Catalysed by glycerate 2-kinase: I6I31_06455.
- 2-Phospho-D-glycerate <=> Phosphoenolpyruvate. 2-Phospho-D-glycerate <=> Phosphoenolpyruvate + H2O (R00658, EC 4.2.1.11). Catalysed by enolase 1/2/3: eno (I6I31_06650).
- Formate + Tetrahydrofolate <=> 10-Formyltetrahydrofolate. Tetrahydrofolate + Formate + ATP <=> ADP + Orthophosphate + 10-Formyltetrahydrofolate (R00943, EC 6.3.4.3). Catalysed by formate--tetrahydrofolate ligase: I6I31_10620.
- 10-Formyltetrahydrofolate <=> 5,10-Methenyltetrahydrofolate. 5,10-Methenyltetrahydrofolate + H2O <=> 10-Formyltetrahydrofolate + H+ (R01655, EC 3.5.4.9). Catalysed by methylenetetrahydrofolate dehydrogenase (NADP+) / methenyltetrahydrofolate cyclohydrolase: folD (I6I31_07545).
- 5,10-Methenyltetrahydrofolate <=> 5,10-Methylenetetrahydrofolate. 5,10-Methylenetetrahydrofolate + NADP+ <=> 5,10-Methenyltetrahydrofolate + NADPH (R01220, EC 1.5.1.5). Catalysed by methylenetetrahydrofolate dehydrogenase (NADP+) / methenyltetrahydrofolate cyclohydrolase: folD.
- L-Aspartate <=> 4-Phospho-L-aspartate. ATP + L-Aspartate <=> ADP + 4-Phospho-L-aspartate (R00480, EC 2.7.2.4). Catalysed by aspartate kinase: I6I31_08745.
- 4-Phospho-L-aspartate <=> L-Aspartate 4-semialdehyde. L-Aspartate 4-semialdehyde + Orthophosphate + NADP+ <=> 4-Phospho-L-aspartate + NADPH + H+ (R02291, EC 1.2.1.11). Catalysed by aspartate-semialdehyde dehydrogenase: I6I31_09045.
- Sulfite <=> Hydrogen sulfide. Hydrogen sulfide + 3 NADP+ + 3 H2O <=> Sulfite + 3 NADPH + 3 H+ (R00858, EC 1.8.1.2). Catalysed by sulfite reductase (NADPH) flavoprotein alpha-component: I6I31_02910.
- Nitrate <=> Nitrite. Nitrate + Hydroquinone <=> Nitrite + Quinone + H2O (R09497, EC 1.7.5.1). Catalysed by nitrate reductase / nitrite oxidoreductase, alpha subunit: I6I31_01910; nitrate reductase / nitrite oxidoreductase, beta subunit: narH; nitrate reductase gamma subunit: narI.
- Thiosulfate <=> Tetrathionate. 2 Thiosulfate + Decylubiquinone <=> Tetrathionate + Decylubiquinol (R07177, EC 1.8.5.2). Catalysed by thiosulfate dehydrogenase (quinone) large subunit: I6I31_06275.
- (Z)-But-2-ene-1,2,3-tricarboxylate <=> (2S,3R)-3-Hydroxybutane-1,2,3-tricarboxylate. (2S,3R)-3-Hydroxybutane-1,2,3-tricarboxylate <=> (Z)-But-2-ene-1,2,3-tricarboxylate + H2O (R04425, EC 4.2.1.99). Catalysed by aconitate hydratase A / 2-methylisocitrate dehydratase: acnA.
- (S)-Malate <=> Oxaloacetate. (S)-Malate + Quinone <=> Oxaloacetate + Hydroquinone (R00361, EC 1.1.5.4). Catalysed by malate dehydrogenase (quinone): mqo (I6I31_02795), mqo (I6I31_03470), mqo (I6I31_04130).
- Acetaldehyde <=> Acetate. Acetaldehyde + NAD+ + H2O <=> Acetate + NADH + H+ (R00710, EC 1.2.1.3). Catalysed by aldehyde dehydrogenase (NAD+): I6I31_00645, I6I31_02355.
- Glycolaldehyde <=> Glycolate. Glycolaldehyde + NAD+ + H2O <=> Glycolate + NADH + H+ (R01333, EC 1.2.1.21). Catalysed by lactaldehyde dehydrogenase / glycolaldehyde dehydrogenase: I6I31_02340.
- Glycolate <=> Glyoxylate. Glycolate + NAD+ <=> Glyoxylate + NADH + H+ (R00717, EC 1.1.1.26). Catalysed by glyoxylate reductase: I6I31_06955.
- Pyruvate <=> Phosphoenolpyruvate. ATP + Pyruvate <=> ADP + Phosphoenolpyruvate (R00200, EC 2.7.1.40). Catalysed by pyruvate kinase: pyk (I6I31_10460).
- Pyruvate <=> Acetyl-CoA. Pyruvate + CoA + NAD+ <=> Acetyl-CoA + CO2 + NADH + H+ (R00209, EC 1.2.1.104). Catalysed by pyruvate dehydrogenase E1 component subunit alpha: pdhA (I6I31_07690); pyruvate dehydrogenase E1 component subunit beta: I6I31_07695; dihydrolipoyl dehydrogenase: lpdA (I6I31_07705), lpdA (I6I31_09650); pyruvate dehydrogenase E2 component (dihydrolipoyllysine-residue acetyltransferase): I6I31_07700.
- Pyruvate <=> Acetyl-CoA. Acetyl-CoA + Formate <=> CoA + Pyruvate (R00212, EC 2.3.1.54). Catalysed by formate C-acetyltransferase: pflB (I6I31_03730).
- L-Glutamate <=> 2-Oxoglutarate. L-Glutamate + NAD+ + H2O <=> 2-Oxoglutarate + Ammonia + NADH + H+ (R00243, EC 1.4.1.2). Catalysed by glutamate dehydrogenase: I6I31_07095.
- 2-Oxoglutarate <=> Succinyl-CoA. 2-Oxoglutarate + CoA + NAD+ <=> Succinyl-CoA + CO2 + NADH + H+ (R08549, EC 1.2.1.105). Catalysed by dihydrolipoyl dehydrogenase: lpdA.
- L-Glutamyl-tRNA(Glu) <=> (S)-4-Amino-5-oxopentanoate. L-Glutamyl-tRNA(Glu) + NADPH + H+ <=> (S)-4-Amino-5-oxopentanoate + tRNA(Glu) + NADP+ (R04109, EC 1.2.1.70). Catalysed by glutamyl-tRNA reductase: I6I31_10345.
- (S)-4-Amino-5-oxopentanoate <=> 5-Aminolevulinate. 5-Aminolevulinate <=> (S)-4-Amino-5-oxopentanoate (R02272, EC 5.4.3.8). Catalysed by glutamate-1-semialdehyde 2,1-aminomutase: hemL (I6I31_10325), I6I31_11295.
- 5-Aminolevulinate <=> Porphobilinogen. 2 5-Aminolevulinate <=> Porphobilinogen + 2 H2O (R00036, EC 4.2.1.24). Catalysed by porphobilinogen synthase: hemB (I6I31_10330).
- Porphobilinogen <=> Hydroxymethylbilane. 4 Porphobilinogen + H2O <=> Hydroxymethylbilane + 4 Ammonia (R00084, EC 2.5.1.61). Catalysed by hydroxymethylbilane synthase: hemC (I6I31_10335).
- Uroporphyrinogen III <=> Precorrin 2. 2 S-Adenosyl-L-methionine + Uroporphyrinogen III <=> 2 S-Adenosyl-L-homocysteine + Precorrin 2 (R03194, EC 2.1.1.107). Catalysed by uroporphyrin-III C-methyltransferase: cobA (I6I31_01915).
- D-Ribose 5-phosphate <=> 5-Phospho-alpha-D-ribose 1-diphosphate. ATP + D-Ribose 5-phosphate <=> AMP + 5-Phospho-alpha-D-ribose 1-diphosphate (R01049, EC 2.7.6.1). Catalysed by ribose-phosphate pyrophosphokinase: I6I31_05180.
- D-Lysine <=> 6-Amino-2-oxohexanoate. D-Lysine + 2-Oxo acid <=> 6-Amino-2-oxohexanoate + D-Amino acid (R02851, EC 2.6.1.21). Catalysed by D-alanine transaminase: dat (I6I31_10710).
- L-Serine <=> O-Acetyl-L-serine. L-Serine + Acetyl-CoA <=> O-Acetyl-L-serine + CoA (R00586, EC 2.3.1.30). Catalysed by serine O-acetyltransferase: I6I31_03105, cysE (I6I31_05395).
- Hydrogen sulfide + O-Acetyl-L-serine <=> Acetate + L-Cysteine. O-Acetyl-L-serine + Hydrogen sulfide <=> L-Cysteine + Acetate (R00897, EC 2.5.1.47). Catalysed by cysteine synthase: cysK (I6I31_05245).
- L-Serine <=> 5,10-Methylenetetrahydromethanopterin. L-Serine + 5,6,7,8-Tetrahydromethanopterin <=> 5,10-Methylenetetrahydromethanopterin + Glycine + H2O (R09099, EC 2.1.2.1). Catalysed by glycine hydroxymethyltransferase: I6I31_00600.
- 2-Phospho-D-glycerate <=> 3-Phospho-D-glycerate (R01518, EC 5.4.2.11, 5.4.2.12). Catalysed by 2,3-bisphosphoglycerate-dependent phosphoglycerate mutase: I6I31_02005; 2,3-bisphosphoglycerate-independent phosphoglycerate mutase: I6I31_06645.
- alpha-D-Glucose 6-phosphate <=> beta-D-Fructose 6-phosphate (R02740, EC 5.3.1.9). Catalysed by glucose-6-phosphate isomerase: I6I31_07115.
- 2,3-Dihydroxytoluene <=> 2-Hydroxy-6-keto-2,4-heptadienoate. 2,3-Dihydroxytoluene + Oxygen <=> 2-Hydroxy-6-keto-2,4-heptadienoate (R04089, EC 1.13.11.2). Catalysed by catechol 2,3-dioxygenase: I6I31_08080.
- S-(Hydroxymethyl)glutathione <=> S-Formylglutathione. S-(Hydroxymethyl)glutathione + NAD+ <=> S-Formylglutathione + NADH + H+ (R06983, EC 1.1.1.284). Catalysed by S-(hydroxymethyl)glutathione dehydrogenase / alcohol dehydrogenase: I6I31_04155.
- D-Gluconic acid <=> 6-Phospho-D-gluconate. ATP + D-Gluconic acid <=> ADP + 6-Phospho-D-gluconate (R01737, EC 2.7.1.12). Catalysed by gluconokinase: gntK (I6I31_02245).
- L-Aspartate 4-semialdehyde <=> (2S,4S)-4-Hydroxy-2,3,4,5-tetrahydrodipicolinate. L-Aspartate 4-semialdehyde + Pyruvate <=> (2S,4S)-4-Hydroxy-2,3,4,5-tetrahydrodipicolinate + H2O (R10147, EC 4.3.3.7). Catalysed by 4-hydroxy-tetrahydrodipicolinate synthase: I6I31_09050.
- Urea <=> HCO3- + Ammonia. Urea + 2 H2O <=> HCO3- + 2 Ammonia (R13420, EC 3.5.1.5). Catalysed by urease subunit alpha: ureC (I6I31_01365); urease subunit beta: I6I31_01360; urease subunit gamma: I6I31_01355.
- Ammonia <=> L-Glutamine. ATP + L-Glutamate + Ammonia <=> ADP + Orthophosphate + L-Glutamine (R00253, EC 6.3.1.2). Catalysed by glutamine synthetase: glnA (I6I31_08655).
- 3'-Phosphoadenylyl sulfate <=> Adenylyl sulfate. 3'-Phosphoadenylyl sulfate + H2O <=> Adenylyl sulfate + Orthophosphate (R00508, EC 3.1.3.7). Catalysed by bifunctional oligoribonuclease and PAP phosphatase NrnA: I6I31_10490.
- Carbamoyl phosphate <=> Ammonia + CO2. ATP + Ammonia + HCO3- <=> ADP + Carbamoyl phosphate + H2O (R00150, EC 2.7.2.2). Catalysed by carbamate kinase: arcC (I6I31_03635).
- D-Glucose 1-phosphate <=> UDP-glucose. UTP + D-Glucose 1-phosphate <=> Diphosphate + UDP-glucose (R00289, EC 2.7.7.9). Catalysed by UTP--glucose-1-phosphate uridylyltransferase: galU (I6I31_02235).
- Ethanol <=> Acetaldehyde. Ethanol + NAD+ <=> Acetaldehyde + NADH + H+ (R00754, EC 1.1.1.1). Catalysed by S-(hydroxymethyl)glutathione dehydrogenase / alcohol dehydrogenase: I6I31_04155; acetaldehyde dehydrogenase / alcohol dehydrogenase: adhE; alcohol dehydrogenase, propanol-preferring: adhP (I6I31_05800).
- D-Fructose 1-phosphate <=> Glycerone phosphate. D-Fructose 1-phosphate <=> Glycerone phosphate + D-Glyceraldehyde (R02568, EC 4.1.2.13). Catalysed by fructose-bisphosphate aldolase, class I: I6I31_02785; fructose-bisphosphate aldolase, class II: I6I31_00660.
- alpha-D-Glucose <=> beta-D-Glucose (R01602, EC 5.1.3.3). Catalysed by aldose 1-epimerase: I6I31_01600.
- beta-D-Glucose <=> beta-D-Glucose 6-phosphate. ATP + beta-D-Glucose <=> ADP + beta-D-Glucose 6-phosphate (R01600, EC 2.7.1.2). Catalysed by glucokinase: I6I31_09800.
- alpha-D-Glucose <=> alpha-D-Glucose 6-phosphate. ATP + alpha-D-Glucose <=> ADP + alpha-D-Glucose 6-phosphate (R01786, EC 2.7.1.2). Catalysed by glucokinase: I6I31_09800.
- D-Glucose 1-phosphate <=> alpha-D-Glucose 6-phosphate (R00959, EC 5.4.2.2). Catalysed by phosphoglucomutase: I6I31_07490.
- Butanal <=> Butanoyl-CoA. Butanal + CoA + NAD+ <=> Butanoyl-CoA + NADH + H+ (R01172, EC 1.2.1.10). Catalysed by acetaldehyde dehydrogenase / alcohol dehydrogenase: adhE.
- Benzoyl phosphate <=> Benzoate. Benzoyl phosphate + H2O <=> Benzoate + Orthophosphate (R01421, EC 3.6.1.7). Catalysed by acylphosphatase: I6I31_09110.
- L-Homoserine <=> O-Phospho-L-homoserine. ATP + L-Homoserine <=> ADP + O-Phospho-L-homoserine (R01771, EC 2.7.1.39). Catalysed by homoserine kinase: I6I31_08760.
- O-Phospho-L-homoserine <=> L-Threonine. O-Phospho-L-homoserine + H2O <=> L-Threonine + Orthophosphate (R01466, EC 4.2.3.1). Catalysed by threonine synthase: I6I31_08755.
- L-Homoserine <=> L-Aspartate 4-semialdehyde. L-Homoserine + NAD+ <=> L-Aspartate 4-semialdehyde + NADH + H+ (R01773, EC 1.1.1.3). Catalysed by homoserine dehydrogenase: I6I31_08750.
- L-Homoserine <=> L-Aspartate 4-semialdehyde. L-Homoserine + NADP+ <=> L-Aspartate 4-semialdehyde + NADPH + H+ (R01775, EC 1.1.1.3). Catalysed by homoserine dehydrogenase: I6I31_08750.
- L-Homoserine <=> O-Succinyl-L-homoserine. Succinyl-CoA + L-Homoserine <=> CoA + O-Succinyl-L-homoserine (R01777, EC 2.3.1.46). Catalysed by homoserine O-acetyltransferase/O-succinyltransferase: I6I31_04285.
- (S)-Lactaldehyde <=> (S)-Lactate. (S)-Lactaldehyde + NAD+ + H2O <=> (S)-Lactate + NADH + H+ (R01446, EC 1.2.1.22). Catalysed by lactaldehyde dehydrogenase / glycolaldehyde dehydrogenase: I6I31_02340.
- (S)-Lactate <=> Pyruvate. (S)-Lactate + NAD+ <=> Pyruvate + NADH + H+ (R00703, EC 1.1.1.27). Catalysed by L-lactate dehydrogenase: I6I31_02730.
- N-Succinyl-LL-2,6-diaminoheptanedioate <=> LL-2,6-Diaminoheptanedioate. N-Succinyl-LL-2,6-diaminoheptanedioate + H2O <=> Succinate + LL-2,6-Diaminoheptanedioate (R02734, EC 3.5.1.18). Catalysed by succinyl-diaminopimelate desuccinylase: pepV (I6I31_10715).
- meso-2,6-Diaminoheptanedioate <=> L-Lysine. meso-2,6-Diaminoheptanedioate <=> L-Lysine + CO2 (R00451, EC 4.1.1.20). Catalysed by diaminopimelate decarboxylase: lysA (I6I31_09075).
- D-Fructose <=> D-Fructose 1-phosphate. Protein N(pi)-phospho-L-histidine + D-Fructose <=> Protein histidine + D-Fructose 1-phosphate (R03232, EC 2.7.1.202). Catalysed by fructose PTS system EIIBC or EIIC component: I6I31_06240.
- 2,3,4,5-Tetrahydrodipicolinate <=> (2S,4S)-4-Hydroxy-2,3,4,5-tetrahydrodipicolinate. 2,3,4,5-Tetrahydrodipicolinate + NAD+ + H2O <=> (2S,4S)-4-Hydroxy-2,3,4,5-tetrahydrodipicolinate + NADH + H+ (R04198, EC 1.17.1.8). Catalysed by 4-hydroxy-tetrahydrodipicolinate reductase: I6I31_09055.
- 2,3,4,5-Tetrahydrodipicolinate <=> (2S,4S)-4-Hydroxy-2,3,4,5-tetrahydrodipicolinate. 2,3,4,5-Tetrahydrodipicolinate + NADP+ + H2O <=> (2S,4S)-4-Hydroxy-2,3,4,5-tetrahydrodipicolinate + NADPH + H+ (R04199, EC 1.17.1.8). Catalysed by 4-hydroxy-tetrahydrodipicolinate reductase: I6I31_09055.
- 3-Sulfocatechol <=> 2-Hydroxymuconate. 3-Sulfocatechol + Oxygen + H2O <=> 2-Hydroxymuconate + Sulfite (R07795, EC 1.13.11.2). Catalysed by catechol 2,3-dioxygenase: I6I31_08080.
- Chloroacetaldehyde <=> Chloroacetic acid. Chloroacetaldehyde + NAD+ + H2O <=> Chloroacetic acid + NADH + H+ (R05286, EC 1.2.1.3). Catalysed by aldehyde dehydrogenase (NAD+): I6I31_00645, I6I31_02355.
- trans-3-Chloro-2-propene-1-ol <=> trans-3-Chloroallyl aldehyde. trans-3-Chloro-2-propene-1-ol + NAD+ <=> trans-3-Chloroallyl aldehyde + NADH + H+ (R05233, EC 1.1.1.1). Catalysed by S-(hydroxymethyl)glutathione dehydrogenase / alcohol dehydrogenase: I6I31_04155; acetaldehyde dehydrogenase / alcohol dehydrogenase: adhE; alcohol dehydrogenase, propanol-preferring: adhP.
- trans-3-Chloroallyl aldehyde <=> trans-3-Chloroacrylic acid. trans-3-Chloroallyl aldehyde + H2O <=> trans-3-Chloroacrylic acid + 2 H+ (R05237, EC 1.2.1.3). Catalysed by aldehyde dehydrogenase (NAD+): I6I31_00645, I6I31_02355.
- cis-3-Chloro-2-propene-1-ol <=> cis-3-Chloroallyl aldehyde. cis-3-Chloro-2-propene-1-ol + NAD+ <=> cis-3-Chloroallyl aldehyde + NADH + H+ (R05234, EC 1.1.1.1). Catalysed by S-(hydroxymethyl)glutathione dehydrogenase / alcohol dehydrogenase: I6I31_04155; acetaldehyde dehydrogenase / alcohol dehydrogenase: adhE; alcohol dehydrogenase, propanol-preferring: adhP.
- cis-3-Chloroallyl aldehyde <=> cis-3-Chloroacrylic acid. cis-3-Chloroallyl aldehyde + H2O <=> cis-3-Chloroacrylic acid + 2 H+ (R05238, EC 1.2.1.3). Catalysed by aldehyde dehydrogenase (NAD+): I6I31_00645, I6I31_02355.
- 3-Vinylcatechol <=> 2-Hydroxy-6-oxoocta-2,4,7-trienoate. 3-Vinylcatechol + Oxygen <=> 2-Hydroxy-6-oxoocta-2,4,7-trienoate (R05404, EC 1.13.11.2). Catalysed by catechol 2,3-dioxygenase: I6I31_08080.
- 4-Chlorocatechol <=> 5-Chloro-2-hydroxymuconic semialdehyde. 4-Chlorocatechol + Oxygen <=> 5-Chloro-2-hydroxymuconic semialdehyde (R05406, EC 1.13.11.2). Catalysed by catechol 2,3-dioxygenase: I6I31_08080.
- 1-Hydroxymethylnaphthalene <=> 1-Naphthaldehyde. 1-Hydroxymethylnaphthalene + NAD+ <=> 1-Naphthaldehyde + NADH + H+ (R06917, EC 1.1.1.1). Catalysed by S-(hydroxymethyl)glutathione dehydrogenase / alcohol dehydrogenase: I6I31_04155; acetaldehyde dehydrogenase / alcohol dehydrogenase: adhE; alcohol dehydrogenase, propanol-preferring: adhP.
- (2-Naphthyl)methanol <=> 2-Naphthaldehyde. (2-Naphthyl)methanol + NAD+ <=> 2-Naphthaldehyde + NADH + H+ (R06927, EC 1.1.1.1). Catalysed by S-(hydroxymethyl)glutathione dehydrogenase / alcohol dehydrogenase: I6I31_04155; acetaldehyde dehydrogenase / alcohol dehydrogenase: adhE; alcohol dehydrogenase, propanol-preferring: adhP.

Name of this pathway: Microbial metabolism in diverse environments - Staphylococcus saccharolyticus
KEGG pathway ssac01120
Class: Pathway map

Modules complete in this genome
- Pentose phosphate pathway (Pentose phosphate cycle) (M00004)
- Pentose phosphate pathway, oxidative phase, glucose-6P => ribulose-5P (M00006)
- Pentose phosphate pathway, non-oxidative phase, fructose-6P => ribose-5P (M00007)
- Phosphate acetyltransferase-acetate kinase pathway, acetyl-CoA => acetate (M00579)

Related pathways
- Glycolysis / Gluconeogenesis; Citrate cycle (TCA cycle); Pentose phosphate pathway; Fructose and mannose metabolism; Ascorbate and aldarate metabolism; Purine metabolism; Glycine, serine and threonine metabolism; Lysine biosynthesis; Lysine degradation; Benzoate degradation; Inositol phosphate metabolism; Pyruvate metabolism; Xylene degradation; Chloroalkane and chloroalkene degradation; Naphthalene degradation; Glyoxylate and dicarboxylate metabolism; Methane metabolism; Carbon fixation by Calvin cycle; Other carbon fixation pathways; Vitamin B6 metabolism; Nicotinate and nicotinamide metabolism; Nitrogen metabolism; Sulfur metabolism
